# Cardiolipin Biosynthesis CL(10:0/i-12:0/i-12:0/13:0) (SMP0180422)

Organism: Homo sapiens
Category: Metabolic

## Summary
Cardiolipin (CL) is an important component of the inner mitochondrial membrane where it constitutes about 20% of the total lipid composition. It is essential for the optimal function of numerous enzymes that are involved in mitochondrial energy metabolism (Wikipedia). Cardiolipin biosynthesis occurs mainly in the mitochondria, but there also exists an alternative synthesis route for CDP-diacylglycerol that takes place in the endoplasmic reticulum. This second route may supplement this pathway. All membrane-localized enzymes are coloured dark green in the image. First, dihydroxyacetone phosphate (or glycerone phosphate) from glycolysis is used by the cytosolic enzyme glycerol-3-phosphate dehydrogenase [NAD(+)] to synthesize sn-glycerol 3-phosphate. Second, the mitochondrial outer membrane enzyme glycerol-3-phosphate acyltransferase esterifies an acyl-group to the sn-1 position of sn-glycerol 3-phosphate to form 1-acyl-sn-glycerol 3-phosphate (lysophosphatidic acid or LPA). Third, the enzyme 1-acyl-sn-glycerol-3-phosphate acyltransferase converts LPA into phosphatidic acid (PA or 1,2-diacyl-sn-glycerol 3-phosphate) by esterifying an acyl-group to the sn-2 position of the glycerol backbone. PA is then transferred to the inner mitochondrial membrane to continue cardiolipin synthesis. Fourth, magnesium-dependent phosphatidate cytidylyltransferase catalyzes the conversion of PA into CDP-diacylglycerol. Fifth, CDP-diacylglycerol--glycerol-3-phosphate 3-phosphatidyltransferase synthesizes phosphatidylglycerophosphate (PGP). Sixth, phosphatidylglycerophosphatase and protein-tyrosine phosphatase dephosphorylates PGP to form phosphatidylglycerol (PG). Last, cardiolipin synthase catalyzes the synthesis of cardiolipin by transferring a phosphatidyl group from a second CDP-diacylglycerol to PG. It requires a divalent metal cation cofactor.

## Reactions among these elements
1. Dihydroxyacetone phosphate + NADH => Glycerol 3-phosphate + NAD; catalysed by Glycerol-3-phosphate dehydrogenase [NAD(+)], cytoplasmic (GPD1)
2. Decanoyl-CoA + Glycerol 3-phosphate => Coenzyme A + LysoPA(10:0/0:0); catalysed by Glycerol-3-phosphate acyltransferase (GPAM), glycerol-3-phosphate acyltransferase
3. LysoPA(10:0/0:0) + Isododecanoyl-CoA => Coenzyme A + PA(10:0/i-12:0); catalysed by 1-Acyl-sn-glycerol-3-phosphate acyltransferase epsilon

## Proteins
Glycerol-3-phosphate dehydrogenase [NAD(+)], cytoplasmic (GPD1, P21695); 1-Acyl-sn-glycerol-3-phosphate acyltransferase epsilon (AGPAT5, Q9NUQ2); Phosphatidate cytidylyltransferase 2 (CDS2, O95674); CDP-diacylglycerol--glycerol-3-phosphate 3-phosphatidyltransferase, mitochondrial (PGS1, Q32NB8); Phosphatidylglycerophosphatase and protein-tyrosine phosphatase 1 (PTPMT1, Q8WUK0); Cardiolipin synthase (CRLS1, Q9UJA2); Glycerol-3-phosphate acyltransferase

## Genes in the diagram
GPAM

## Metabolites
Coenzyme A; Cytidine monophosphate; Cytidine triphosphate; Decanoyl-CoA; Dihydroxyacetone phosphate; Glycerol 3-phosphate; Hydrogen Ion; Isododecanoyl-CoA; LysoPA(10:0/0:0); NAD; NADH; PA(10:0/i-12:0); PG(16:0/16:0); Phosphate; Pyrophosphate; Water

## References
PMID 16678169, PMID 21173190, PMID 22409430, PMID 18238778, PMID 16460752, PMID 24549054, PMID 7772607, PMID 14702039, PMID 17974005